Tryptophan metabolism in Polaromonas sp. JS666
Subsystem of Polaromonas sp. JS666 (ModelSEED/ProjectNotebooks), a genome-scale metabolic model of Polaromonas sp. JS666. It holds 4 reactions and 4 genes.
The model file names no subsystems; reactions are grouped by the subsystem or pathway that their identifiers have in BiGG, VMH, KEGG or MetaCyc, so a group may be only a fragment of its pathway.

- 3-Hydroxy-L-kynurenine + H2O -> H+ + L-Alanine + 3-Hydroxyanthranilate in the cytosol. 3-Hydroxy-L-kynurenine hydrolase (EC 3.7.1.3), encoded by peg_5183.
- H2O + Indole-3-acetamide -> Indoleacetate + NH3 in the cytosol. Indole-3-acetamide amidohydrolase (EC 3.5.1.4), encoded by peg_1427.
- O2 + L-Tryptophan -> N-Formylkynurenine in the cytosol. L-tryptophan:oxygen 2,3-oxidoreductase (decyclizing) (EC 1.13.11.11, 1.13.11.52), encoded by peg_5182.
- H2O + N-Formylkynurenine <-> H+ + Formate + L-Kynurenine in the cytosol. N-Formyl-L-kynurenine amidohydrolase (EC 3.5.1.9), encoded by peg_5184.

Genes: peg_5184, peg_5183, peg_1427, peg_5182